A KEGG organism pathway
Organism: Pseudodesulfovibrio cashew (Prokaryotes > Bacteria > Thermodesulfobacteriota > Pseudodesulfovibrio) (part 4 of 6)
The steps and any description are KEGG's general ones. This genome's genes are matched to them by orthology.

## Reaction sequence 58 (genes listed for only part of it)
3. 3-Ureidopropionate <=> beta-Alanine. 3-Ureidopropionate + H2O <=> beta-Alanine + CO2 + Ammonia (R00905, EC 3.5.1.6). Catalysed by beta-ureidopropionase / N-carbamoyl-L-amino-acid hydrolase: GM415_09140, GM415_17860.
4. New starting compound: Thymine <=> (R)-5,6-Dihydrothymine. Reaction R01415 or R11026. No gene is listed for this step.
5. (R)-5,6-Dihydrothymine <=> (R)-3-Ureidoisobutyrate. (R)-5,6-Dihydrothymine + H2O <=> (R)-3-Ureidoisobutyrate (R03055, EC 3.5.2.2). Catalysed by dihydropyrimidinase: hydA.
6. (R)-3-Ureidoisobutyrate <=> (R)-3-Amino-2-methylpropanoate. (R)-3-Ureidoisobutyrate + H2O <=> (R)-3-Amino-2-methylpropanoate + CO2 + Ammonia (R04666, EC 3.5.1.6). Catalysed by beta-ureidopropionase / N-carbamoyl-L-amino-acid hydrolase: GM415_09140, GM415_17860.

## Reaction sequence 59 (genes listed for only part of it)
1. L-Valine <=> 3-Methyl-2-oxobutanoic acid. Reaction R01214 (GM415_12760, GM415_13500), as in step 5 of reaction sequence 2.
2. 3-Methyl-2-oxobutanoic acid <=> 2-Dehydropantoate. 5,10-Methylenetetrahydrofolate + 3-Methyl-2-oxobutanoic acid + H2O <=> Tetrahydrofolate + 2-Dehydropantoate (R01226, EC 2.1.2.11). Catalysed by 3-methyl-2-oxobutanoate hydroxymethyltransferase: panB (GM415_06425).
3. 2-Dehydropantoate <=> (R)-Pantoate. Reaction R02472. No gene is listed for this step.
4. New starting compound: L-Aspartate <=> beta-Alanine. L-Aspartate <=> beta-Alanine + CO2 (R00489, EC 4.1.1.11). Catalysed by aspartate 1-decarboxylase: GM415_01270.
5. (R)-Pantoate + beta-Alanine <=> Pantothenate. ATP + (R)-Pantoate + beta-Alanine <=> AMP + Diphosphate + Pantothenate (R02473, EC 6.3.2.1). Catalysed by pantoate--beta-alanine ligase: GM415_01265.

## Reaction sequence 60 (genes listed for only part of it)
1. Acetyl-CoA <=> Malonyl-CoA. ATP + Acetyl-CoA + HCO3- <=> ADP + Orthophosphate + Malonyl-CoA (R00742, EC 6.4.1.2). Catalysed by acetyl-CoA carboxylase carboxyl transferase subunit alpha: GM415_13555, GM415_15780.
2. Malonyl-CoA <=> Malonyl-[acyl-carrier protein]. Malonyl-CoA + Acyl-carrier protein <=> CoA + Malonyl-[acyl-carrier protein] (R01626, EC 2.3.1.39). Catalysed by [acyl-carrier-protein] S-malonyltransferase: GM415_04115.
3. From the substrate of step 1: Acetyl-CoA <=> Acetyl-[acyl-carrier protein]. Reaction R01624. No gene is listed for this step.
4. Acetyl-[acyl-carrier protein] + Malonyl-[acyl-carrier protein] <=> Acetoacetyl-[acp]. Reaction R04355 (fabF), as in step 1 of reaction sequence 1.
  Alternative to steps 3-4: Acetyl-CoA + Malonyl-[acyl-carrier protein] <=> Acetoacetyl-[acp]. Acetyl-CoA + Malonyl-[acyl-carrier protein] <=> Acetoacetyl-[acp] + CoA + CO2 (R10707, EC 2.3.1.180). Catalysed by 3-oxoacyl-[acyl-carrier-protein] synthase III: fabH (GM415_08175).

## Reaction sequence 61 (genes listed for only part of it)
1. GTP <=> (8S)-3',8-Cyclo-7,8-dihydroguanosine 5'-triphosphate. GTP + S-Adenosyl-L-methionine + Reduced acceptor <=> (8S)-3',8-Cyclo-7,8-dihydroguanosine 5'-triphosphate + 5'-Deoxyadenosine + L-Methionine + Acceptor (R09394, EC 4.1.99.22). Catalysed by GTP 3',8-cyclase: moaA (GM415_01490).
2. (8S)-3',8-Cyclo-7,8-dihydroguanosine 5'-triphosphate <=> Precursor Z. (8S)-3',8-Cyclo-7,8-dihydroguanosine 5'-triphosphate + H2O <=> Precursor Z + Diphosphate (R11372, EC 4.6.1.17). Catalysed by cyclic pyranopterin monophosphate synthase: moaC (GM415_13075).
3. Precursor Z <=> Molybdopterin. Precursor Z + 2 Thiocarboxy-[sulfur-carrier protein] <=> Molybdopterin + 2 Sulfur-carrier protein (R09395, EC 2.8.1.12). Catalysed by molybdopterin synthase catalytic subunit: GM415_01485.
4. Molybdopterin <=> Adenylated molybdopterin. Reaction R09726. No gene is listed for this step.
5. Adenylated molybdopterin <=> Molybdoenzyme molybdenum cofactor. Adenylated molybdopterin + Molybdate <=> Molybdoenzyme molybdenum cofactor + AMP + H2O (R09735, EC 2.10.1.1). Catalysed by molybdopterin molybdotransferase: GM415_00195, GM415_06490, GM415_17140.

## Reaction sequence 62
1. Chorismate <=> Prephenate (R01715, EC 5.4.99.5). Catalysed by chorismate mutase / prephenate dehydratase: pheA (GM415_01305); chorismate mutase / prephenate dehydrogenase: GM415_01315.
2. Prephenate <=> Phenylpyruvate. Prephenate <=> Phenylpyruvate + H2O + CO2 (R01373, EC 4.2.1.51). Catalysed by chorismate mutase / prephenate dehydratase: pheA.
3. Phenylpyruvate <=> L-Phenylalanine. L-Phenylalanine + 2-Oxoglutarate <=> Phenylpyruvate + L-Glutamate (R00694, EC 2.6.1.1, 2.6.1.9). Catalysed by aspartate aminotransferase: GM415_06745; histidinol-phosphate aminotransferase: hisC, GM415_17615; aspartate aminotransferase: GM415_10565.

## Reaction sequence 63
1. Chorismate <=> Prephenate. Reaction R01715 (pheA, GM415_01315), as in step 1 of reaction sequence 62.
2. Prephenate <=> 3-(4-Hydroxyphenyl)pyruvate. Prephenate + NAD+ <=> 3-(4-Hydroxyphenyl)pyruvate + CO2 + NADH + H+ (R01728, EC 1.3.1.12). Catalysed by chorismate mutase / prephenate dehydrogenase: GM415_01315.
3. 3-(4-Hydroxyphenyl)pyruvate <=> L-Tyrosine. L-Tyrosine + 2-Oxoglutarate <=> 3-(4-Hydroxyphenyl)pyruvate + L-Glutamate (R00734, EC 2.6.1.1, 2.6.1.9). Catalysed by aspartate aminotransferase: GM415_06745; histidinol-phosphate aminotransferase: hisC, GM415_17615; aspartate aminotransferase: GM415_10565.

## Reaction sequence 64 (genes listed for only part of it)
1. L-Glutamate <=> 4-Aminobutanoate. Reaction R00261. No gene is listed for this step.
2. 4-Aminobutanoate <=> Succinate semialdehyde. 4-Aminobutanoate + 2-Oxoglutarate <=> Succinate semialdehyde + L-Glutamate (R01648, EC 2.6.1.19). Catalysed by 4-aminobutyrate aminotransferase / (S)-3-amino-2-methylpropionate transaminase / 5-aminovalerate transaminase: gabT (GM415_15965).
3. Succinate semialdehyde <=> Succinate. Succinate semialdehyde + NAD+ + H2O <=> Succinate + NADH + H+ (R00713, EC 1.2.1.16). Catalysed by succinate-semialdehyde dehydrogenase / glutarate-semialdehyde dehydrogenase: GM415_15935. Alternatively: Succinate semialdehyde + NADP+ + H2O <=> Succinate + NADPH + H+ (R00714, EC 1.2.1.16, 1.2.1.79). Catalysed by succinate-semialdehyde dehydrogenase / glutarate-semialdehyde dehydrogenase: GM415_15935.

## Reaction sequence 65 (genes listed for only part of it)
1. Tetrahydrofolate <=> 5,10-Methylenetetrahydrofolate. 5,10-Methylenetetrahydrofolate + Glycine + H2O <=> Tetrahydrofolate + L-Serine (R00945, EC 2.1.2.1). Catalysed by glycine hydroxymethyltransferase: GM415_08195.
2. 5,10-Methylenetetrahydrofolate <=> 5,10-Methenyltetrahydrofolate. 5,10-Methylenetetrahydrofolate + NADP+ <=> 5,10-Methenyltetrahydrofolate + NADPH (R01220, EC 1.5.1.5). Catalysed by methylenetetrahydrofolate dehydrogenase (NADP+) / methenyltetrahydrofolate cyclohydrolase: folD (GM415_02855).
3. 5,10-Methenyltetrahydrofolate <=> 10-Formyltetrahydrofolate. 5,10-Methenyltetrahydrofolate + H2O <=> 10-Formyltetrahydrofolate + H+ (R01655, EC 3.5.4.9). Catalysed by methylenetetrahydrofolate dehydrogenase (NADP+) / methenyltetrahydrofolate cyclohydrolase: folD.
4. 10-Formyltetrahydrofolate <=> Tetrahydrofolate. Reaction R00943. No gene is listed for this step.

## Reaction sequence 66 (genes listed for only part of it)
1. Sulfate <=> Adenylyl sulfate. Reaction R00529 (sat), as in step 1 of reaction sequence 21.
2. Adenylyl sulfate <=> 3'-Phosphoadenylyl sulfate. ATP + Adenylyl sulfate <=> ADP + 3'-Phosphoadenylyl sulfate (R00509, EC 2.7.1.25). Catalysed by adenylylsulfate kinase: cysC (GM415_02100), GM415_13295.
3. 3'-Phosphoadenylyl sulfate <=> Sulfite. Thioredoxin + 3'-Phosphoadenylyl sulfate <=> Thioredoxin disulfide + Sulfite + Adenosine 3',5'-bisphosphate (R02021, EC 1.8.4.8). Catalysed by phosphoadenosine phosphosulfate reductase: GM415_01600.
4. Sulfite <=> Hydrogen sulfide. Reaction R00858 or R00859. No gene is listed for this step.

## Reaction sequence 67 (genes listed for only part of it)
1. Pyruvate <=> (R)-2-Methylmalate. Reaction R07399. No gene is listed for this step.
2. (R)-2-Methylmalate <=> 2-Methylmaleate. (R)-2-Methylmalate <=> 2-Methylmaleate + H2O (R03896, EC 4.2.1.35). Catalysed by 3-isopropylmalate/(R)-2-methylmalate dehydratase large subunit: leuC; 3-isopropylmalate/(R)-2-methylmalate dehydratase small subunit: leuD.
3. 2-Methylmaleate <=> D-erythro-3-Methylmalate. 2-Methylmaleate + H2O <=> D-erythro-3-Methylmalate (R03898, EC 4.2.1.35). Catalysed by 3-isopropylmalate/(R)-2-methylmalate dehydratase large subunit: leuC; 3-isopropylmalate/(R)-2-methylmalate dehydratase small subunit: leuD.
4. D-erythro-3-Methylmalate <=> 2-Oxobutanoate. 2-Oxobutanoate + CO2 + NADH + H+ <=> D-erythro-3-Methylmalate + NAD+ (R00994, EC 1.1.1.85). Catalysed by 3-isopropylmalate dehydrogenase: leuB.

## Reaction sequence 68 (genes listed for only part of it)
1. GMP <=> Guanosine. GMP + H2O <=> Guanosine + Orthophosphate (R01227, EC 3.1.3.5). Catalysed by 5'/3'-nucleotidase: surE.
2. Guanosine <=> Guanine. Guanosine + Orthophosphate <=> Guanine + alpha-D-Ribose 1-phosphate (R02147, EC 2.4.2.1). Catalysed by purine-nucleoside phosphorylase: GM415_15805; purine-nucleoside/S-methyl-5'-thioadenosine phosphorylase / adenosine deaminase: GM415_03115; purine/pyrimidine-nucleoside phosphorylase: GM415_03725.
3. Guanine <=> Xanthine. Reaction R01676. No gene is listed for this step.
4. Xanthine <=> Urate. Reaction R02103 (GM415_17645), as in step 7 of reaction sequence 56.

## Reaction sequence 69 (genes listed for only part of it)
1. 5-(2-Hydroxyethyl)-4-methylthiazole <=> 4-Methyl-5-(2-phosphooxyethyl)thiazole. Reaction R04448. No gene is listed for this step.
2. New starting compound: 4-Amino-5-hydroxymethyl-2-methylpyrimidine <=> 4-Amino-2-methyl-5-(phosphooxymethyl)pyrimidine. ATP + 4-Amino-5-hydroxymethyl-2-methylpyrimidine <=> ADP + 4-Amino-2-methyl-5-(phosphooxymethyl)pyrimidine (R03471, EC 2.7.1.49). Catalysed by hydroxymethylpyrimidine kinase / phosphomethylpyrimidine kinase / thiamine-phosphate diphosphorylase: thiD.
3. 4-Amino-2-methyl-5-(phosphooxymethyl)pyrimidine <=> 4-Amino-5-hydroxymethyl-2-methylpyrimidine diphosphate. Reaction R04509 (thiD), as in step 7 of reaction sequence 50.
4. 4-Amino-5-hydroxymethyl-2-methylpyrimidine diphosphate + 4-Methyl-5-(2-phosphooxyethyl)thiazole <=> Thiamin monophosphate. 4-Amino-5-hydroxymethyl-2-methylpyrimidine diphosphate + 4-Methyl-5-(2-phosphooxyethyl)thiazole <=> Diphosphate + Thiamin monophosphate (R03223, EC 2.5.1.3). Catalysed by thiamine-phosphate pyrophosphorylase: thiE; hydroxymethylpyrimidine kinase / phosphomethylpyrimidine kinase / thiamine-phosphate diphosphorylase: thiD.

## Reaction sequence 70 (genes listed for only part of it)
1. 3-Phospho-D-glycerate <=> 3-Phosphonooxypyruvate. 3-Phospho-D-glycerate + NAD+ <=> 3-Phosphonooxypyruvate + NADH + H+ (R01513, EC 1.1.1.95). Catalysed by D-3-phosphoglycerate dehydrogenase / 2-oxoglutarate reductase: GM415_08435.
2. 3-Phosphonooxypyruvate <=> O-Phospho-L-serine. Reaction R04173. No gene is listed for this step.
3. O-Phospho-L-serine <=> L-Serine. O-Phospho-L-serine + H2O <=> L-Serine + Orthophosphate (R00582, EC 3.1.3.3). Catalysed by phosphoserine phosphatase: serB (GM415_06115).

## Reaction sequence 71 (genes listed for only part of it)
1. L-Methionine <=> S-Adenosyl-L-methionine. Orthophosphate + Diphosphate + S-Adenosyl-L-methionine <=> ATP + L-Methionine + H2O (R00177, EC 2.5.1.6). Catalysed by S-adenosylmethionine synthetase: GM415_01275.
2. S-Adenosyl-L-methionine <=> S-Adenosyl-L-homocysteine. Reaction R04858. No gene is listed for this step.
3. S-Adenosyl-L-homocysteine <=> L-Homocysteine. S-Adenosyl-L-homocysteine + H2O <=> Adenosine + L-Homocysteine (R00192, EC 3.13.2.1). Catalysed by adenosylhomocysteinase: GM415_09845.
4. L-Serine + L-Homocysteine <=> L-Cystathionine. Reaction R01290. No gene is listed for this step.

## Reaction sequence 72
1. Starch <=> D-Glucose 1-phosphate. Starch + Orthophosphate <=> Amylose + D-Glucose 1-phosphate (R02111, EC 2.4.1.1). Catalysed by glycogen phosphorylase/synthase: glgP (GM415_16205).
2. D-Glucose 1-phosphate <=> D-Glucose 6-phosphate (R08639, EC 5.4.2.2). Catalysed by phosphoglucomutase: GM415_01220; phosphomannomutase / phosphoglucomutase: GM415_06380.

## Reaction sequence 73 (genes listed for only part of it)
1. Sedoheptulose 7-phosphate <=> D-glycero-alpha-D-manno-Heptose 7-phosphate (R09769, EC 5.3.1.28). Catalysed by D-sedoheptulose 7-phosphate isomerase: GM415_00855, GM415_04330.
2. D-glycero-alpha-D-manno-Heptose 7-phosphate <=> D-glycero-alpha-D-manno-Heptose 1,7-bisphosphate. Reaction R09770. No gene is listed for this step.
3. D-glycero-alpha-D-manno-Heptose 1,7-bisphosphate <=> D-glycero-alpha-D-manno-Heptose 1-phosphate. D-glycero-alpha-D-manno-Heptose 1,7-bisphosphate + H2O <=> D-glycero-alpha-D-manno-Heptose 1-phosphate + Orthophosphate (R09771, EC 3.1.3.83). Catalysed by D-glycero-D-manno-heptose 1,7-bisphosphate phosphatase: gmhB.
4. D-glycero-alpha-D-manno-Heptose 1-phosphate <=> GDP-D-glycero-alpha-D-manno-heptose. Reaction R09772. No gene is listed for this step.

## Reaction sequence 74 (genes listed for only part of it)
1. UDP-N-acetyl-alpha-D-glucosamine <=> UDP-N-acetyl-2-amino-2-deoxy-D-glucuronate. UDP-N-acetyl-alpha-D-glucosamine + 2 NAD+ + H2O <=> UDP-N-acetyl-2-amino-2-deoxy-D-glucuronate + 2 NADH + 2 H+ (R00421, EC 1.1.1.136). Catalysed by UDP-N-acetyl-D-glucosamine/UDP-N-acetyl-D-galactosamine dehydrogenase: GM415_07555.
2. UDP-N-acetyl-2-amino-2-deoxy-D-glucuronate <=> UDP-N-acetyl-D-galactosaminuronic acid. Reaction R08706. No gene is listed for this step.
3. From the substrate of step 1: UDP-N-acetyl-alpha-D-glucosamine <=> UDP-N-acetyl-D-galactosamine. Reaction R00418. No gene is listed for this step.
4. UDP-N-acetyl-D-galactosamine <=> UDP-N-acetyl-D-galactosaminuronic acid. UDP-N-acetyl-D-galactosamine + 2 NAD+ + H2O <=> UDP-N-acetyl-D-galactosaminuronic acid + 2 NADH + 2 H+ (R06894, EC 1.1.1.-). Catalysed by UDP-N-acetyl-D-glucosamine/UDP-N-acetyl-D-galactosamine dehydrogenase: GM415_07555.

## Further reactions
  3-Oxopropanoate <=> 3-Hydroxypropanoate. 3-Hydroxypropanoate + NADP+ <=> 3-Oxopropanoate + NADPH + H+ (R09289, EC 1.1.1.-). Catalysed by 3-hydroxy acid dehydrogenase / malonic semialdehyde reductase: GM415_07015.
  2-Hydroxymuconate <=> gamma-Oxalocrotonate (R03966, EC 5.3.2.6). Catalysed by 4-oxalocrotonate tautomerase: GM415_07380, GM415_09070, GM415_10175.
  Acetaldehyde <=> Acetyl-CoA. Acetaldehyde + CoA + NAD+ <=> Acetyl-CoA + NADH + H+ (R00228, EC 1.2.1.10). Catalysed by acetaldehyde dehydrogenase (acetylating): GM415_17795.
  2-Hydroxy-5-methyl-cis,cis-muconate <=> 2-Oxo-5-methyl-cis-muconate (R05389, EC 5.3.2.6). Catalysed by 4-oxalocrotonate tautomerase: GM415_07380, GM415_09070, GM415_10175.
  2-Oxoglutarate + Acetyl-CoA <=> (R)-2-Hydroxybutane-1,2,4-tricarboxylate. Acetyl-CoA + H2O + 2-Oxoglutarate <=> (R)-2-Hydroxybutane-1,2,4-tricarboxylate + CoA (R00271, EC 2.3.3.14). Catalysed by homocitrate synthase NifV: GM415_09385.
  2-Oxoglutarate <=> L-Glutamate. L-Glutamate + NADP+ + H2O <=> 2-Oxoglutarate + Ammonia + NADPH + H+ (R00248, EC 1.4.1.13). Catalysed by glutamate synthase (NADPH) large chain: GM415_12440; glutamate synthase (NADPH) small chain: gltA (GM415_04625).
  5'-Methylthioadenosine <=> S-Methyl-5-thio-D-ribose 1-phosphate. 5'-Methylthioadenosine + Orthophosphate <=> Adenine + S-Methyl-5-thio-D-ribose 1-phosphate (R01402, EC 2.4.2.28). Catalysed by 5'-methylthioadenosine phosphorylase: mtnP (GM415_13775); purine-nucleoside/S-methyl-5'-thioadenosine phosphorylase / adenosine deaminase: GM415_03115.
  S-Methyl-5-thio-D-ribose 1-phosphate <=> S-Methyl-5-thio-D-ribulose 1-phosphate (R04420, EC 5.3.1.23). Catalysed by methylthioribose-1-phosphate isomerase: mtnA (GM415_16225).
  trans-Anhydromevalonate 5-phosphate <=> Isopentenyl phosphate. trans-Anhydromevalonate 5-phosphate <=> Isopentenyl phosphate + CO2 (R12895, EC 4.1.1.126). Catalysed by flavin prenyltransferase: GM415_10935.
  CTP + D-Ribitol 5-phosphate <=> CDP-ribitol. CTP + D-Ribitol 5-phosphate <=> Diphosphate + CDP-ribitol (R02921, EC 2.7.7.40). Catalysed by ribitol-5-phosphate 2-dehydrogenase (NADP+) / D-ribitol-5-phosphate cytidylyltransferase: ispD (GM415_05370).
  5-Aminopentanoate <=> 5-Oxopentanoate. 5-Aminopentanoate + 2-Oxoglutarate <=> 5-Oxopentanoate + L-Glutamate (R02274, EC 2.6.1.48). Catalysed by 4-aminobutyrate aminotransferase / (S)-3-amino-2-methylpropionate transaminase / 5-aminovalerate transaminase: gabT.
  5-Oxopentanoate <=> Glutarate. 5-Oxopentanoate + NAD+ + H2O <=> Glutarate + NADH + H+ (R02401, EC 1.2.1.20). Catalysed by succinate-semialdehyde dehydrogenase / glutarate-semialdehyde dehydrogenase: GM415_15935.
  (S)-2-Hydroxyglutarate <=> 2-Oxoglutarate. (S)-2-Hydroxyglutarate + Quinone <=> 2-Oxoglutarate + Hydroquinone (R12217, EC 1.1.5.13). Catalysed by (S)-2-hydroxyglutarate dehydrogenase: lhgO (GM415_15190).
  L-2-Aminoadipate <=> 2-Oxoadipate. L-2-Aminoadipate + 2-Oxoglutarate <=> 2-Oxoadipate + L-Glutamate (R01939, EC 2.6.1.39). Catalysed by 2-aminoadipate transaminase: GM415_12165.
  Hydroxypyruvate <=> D-Glycerate. D-Glycerate + NAD+ <=> Hydroxypyruvate + NADH + H+ (R01388, EC 1.1.1.26). Catalysed by glyoxylate reductase: GM415_09505.
  D-Glycerate <=> 2-Phospho-D-glycerate. D-Glycerate + ATP <=> 2-Phospho-D-glycerate + ADP (R08572, EC 2.7.1.165). Catalysed by glycerate 2-kinase: GM415_09500.
  alpha-D-Glucose 6-phosphate <=> beta-D-Glucose 6-phosphate (R02739, EC 5.3.1.9). Catalysed by glucose-6-phosphate isomerase: GM415_07470.
  L-Glutamate <=> L-Glutamyl-tRNA(Glu). tRNA(Glu) + L-Glutamate + ATP <=> L-Glutamyl-tRNA(Glu) + Diphosphate + AMP (R05578, EC 6.1.1.17). Catalysed by glutamyl-tRNA synthetase: GM415_08145.
  2-Phosphoglycolate <=> Glycolate. 2-Phosphoglycolate + H2O <=> Glycolate + Orthophosphate (R01334, EC 3.1.3.18). Catalysed by phosphoglycolate phosphatase: GM415_04910.
  Glycolate + Oxygen <=> Glyoxylate + Hydrogen peroxide (R00475, EC 1.1.3.15). Catalysed by glycolate dehydrogenase FAD-linked subunit: GM415_07300, GM415_17030; glycolate dehydrogenase iron-sulfur subunit: GM415_07310, GM415_17025.
  Glyoxylate + L-Glutamate <=> 2-Oxoglutarate + Glycine. Glycine + 2-Oxoglutarate <=> Glyoxylate + L-Glutamate (R00372, EC 2.6.1.-). Catalysed by 2-aminoadipate transaminase: GM415_12165.
  Glyoxylate <=> Glycine. L-Alanine + Glyoxylate <=> Pyruvate + Glycine (R00369, EC 2.6.1.-). Catalysed by 2-aminoadipate transaminase: GM415_12165.
  Uridine <=> alpha-D-Ribose 1-phosphate. Uridine + Orthophosphate <=> Uracil + alpha-D-Ribose 1-phosphate (R01876, EC 2.4.2.2). Catalysed by purine/pyrimidine-nucleoside phosphorylase: GM415_03725.
  Demethylmenaquinol <=> Menaquinol. Demethylmenaquinol + S-Adenosyl-L-methionine <=> Menaquinol + S-Adenosyl-L-homocysteine (R09736, EC 2.1.1.163). Catalysed by demethylmenaquinone methyltransferase / 2-methoxy-6-polyprenyl-1,4-benzoquinol methylase: GM415_07545.
  4-Hydroxybenzoate + all-trans-Polyprenyl diphosphate <=> 4-Hydroxy-3-polyprenylbenzoate. all-trans-Polyprenyl diphosphate + 4-Hydroxybenzoate <=> 4-Hydroxy-3-polyprenylbenzoate + Diphosphate (R05000, EC 2.5.1.39). Catalysed by 4-hydroxybenzoate polyprenyltransferase: GM415_03535.
  4-Hydroxy-3-polyprenylbenzoate <=> 2-Polyprenylphenol. 2-Polyprenylphenol + CO2 <=> 4-Hydroxy-3-polyprenylbenzoate (R04985, EC 4.1.1.98). Catalysed by 4-hydroxy-3-polyprenylbenzoate decarboxylase: GM415_10955; flavin prenyltransferase: GM415_10935.
  2-Methoxy-6-all-trans-polyprenyl-1,4-benzoquinol <=> 5-Methoxy-2-methyl-3-(all-trans-polyprenyl)benzene-1,4-diol. S-Adenosyl-L-methionine + 2-Methoxy-6-all-trans-polyprenyl-1,4-benzoquinol <=> S-Adenosyl-L-homocysteine + 5-Methoxy-2-methyl-3-(all-trans-polyprenyl)benzene-1,4-diol (R09737, EC 2.1.1.201). Catalysed by demethylmenaquinone methyltransferase / 2-methoxy-6-polyprenyl-1,4-benzoquinol methylase: GM415_07545.
  Phenylacetic acid <=> Phenylacetyl-CoA. ATP + Phenylacetic acid + CoA <=> AMP + Diphosphate + Phenylacetyl-CoA (R02539, EC 6.2.1.30). Catalysed by phenylacetate-CoA ligase: GM415_10340, GM415_14855.
  (Z)-But-2-ene-1,2,3-tricarboxylate <=> (2S,3R)-3-Hydroxybutane-1,2,3-tricarboxylate. (2S,3R)-3-Hydroxybutane-1,2,3-tricarboxylate <=> (Z)-But-2-ene-1,2,3-tricarboxylate + H2O (R04425, EC 4.2.1.99). Catalysed by aconitate hydratase A / 2-methylisocitrate dehydratase: GM415_07060.
  L-Leucine <=> 4-Methyl-2-oxopentanoate. L-Leucine + 2-Oxoglutarate <=> 4-Methyl-2-oxopentanoate + L-Glutamate (R01090, EC 2.6.1.42). Catalysed by branched-chain amino acid aminotransferase: GM415_12760, GM415_13500.
  Oxaloacetate <=> L-Aspartate. L-Aspartate + 2-Oxoglutarate <=> Oxaloacetate + L-Glutamate (R00355, EC 2.6.1.1). Catalysed by aspartate aminotransferase: GM415_06745; aspartate aminotransferase: GM415_10565.
  CO2 <=> Formylmethanofuran. Formylmethanofuran + 2 Oxidized ferredoxin + H2O <=> Methanofuran + 2 Reduced ferredoxin + CO2 + 2 H+ (R03015, EC 1.2.7.12). Catalysed by formylmethanofuran dehydrogenase subunit E: GM415_01995, GM415_06555.
  Coenzyme M 7-mercaptoheptanoylthreonine-phosphate heterodisulfide <=> Coenzyme B + Coenzyme M. Coenzyme B + Coenzyme M + 2 Oxidized ferredoxin <=> Coenzyme M 7-mercaptoheptanoylthreonine-phosphate heterodisulfide + 2 Reduced ferredoxin + 2 H+ (R11931, EC 1.8.7.3). Catalysed by heterodisulfide reductase subunit A2: GM415_09670, GM415_15610, GM415_15625; heterodisulfide reductase subunit B2: GM415_09675, GM415_15600; heterodisulfide reductase subunit C2: GM415_09680, GM415_15605.
  Coenzyme M 7-mercaptoheptanoylthreonine-phosphate heterodisulfide <=> Coenzyme B + Coenzyme M. Coenzyme B + Coenzyme M + 2 Coenzyme F420 + 2 Reduced ferredoxin + 2 H+ <=> Coenzyme M 7-mercaptoheptanoylthreonine-phosphate heterodisulfide + 2 Reduced coenzyme F420 + 2 Oxidized ferredoxin (R11928, EC 1.8.98.4). Catalysed by heterodisulfide reductase subunit A2: GM415_09670, GM415_15610, GM415_15625; heterodisulfide reductase subunit B2: GM415_09675, GM415_15600; heterodisulfide reductase subunit C2: GM415_09680, GM415_15605.
  Coenzyme M 7-mercaptoheptanoylthreonine-phosphate heterodisulfide <=> Coenzyme B + Coenzyme M. Coenzyme B + Coenzyme M + 2 Reduced ferredoxin + 2 H+ <=> Coenzyme M 7-mercaptoheptanoylthreonine-phosphate heterodisulfide + 2 Oxidized ferredoxin + 2 Hydrogen (R11943, EC 1.8.98.5). Catalysed by heterodisulfide reductase subunit A2: GM415_09670, GM415_15610, GM415_15625; heterodisulfide reductase subunit B2: GM415_09675, GM415_15600; heterodisulfide reductase subunit C2: GM415_09680, GM415_15605; F420-non-reducing hydrogenase iron-sulfur subunit: GM415_09665, GM415_15620.
  Coenzyme M 7-mercaptoheptanoylthreonine-phosphate heterodisulfide <=> Coenzyme B + Coenzyme M. Coenzyme B + Coenzyme M + 2 Reduced ferredoxin + 2 CO2 + 2 H+ <=> Coenzyme M 7-mercaptoheptanoylthreonine-phosphate heterodisulfide + 2 Oxidized ferredoxin + 2 Formate (R11944, EC 1.8.98.6). Catalysed by heterodisulfide reductase subunit A2: GM415_09670, GM415_15610, GM415_15625; heterodisulfide reductase subunit B2: GM415_09675, GM415_15600; heterodisulfide reductase subunit C2: GM415_09680, GM415_15605; F420-non-reducing hydrogenase iron-sulfur subunit: GM415_09665, GM415_15620.
  Anthraniloyl-CoA <=> 2-Methylquinolin-4-ol. Anthraniloyl-CoA + 2 Malonyl-CoA <=> 2-Methylquinolin-4-ol + 3 CO2 + 3 CoA (R12049, EC 2.3.1.-). Catalysed by acyl carrier protein: GM415_08185, GM415_17635.
  Indoleglycerol phosphate <=> Indole. Indoleglycerol phosphate <=> Indole + D-Glyceraldehyde 3-phosphate (R02340, EC 4.2.1.20). Catalysed by tryptophan synthase alpha chain: GM415_01350; tryptophan synthase beta chain: trpB; tryptophan synthase beta chain: GM415_00890.
  D-4'-Phosphopantothenate <=> (R)-4'-Phosphopantothenoyl-L-cysteine. CTP + D-4'-Phosphopantothenate + L-Cysteine <=> CMP + Diphosphate + (R)-4'-Phosphopantothenoyl-L-cysteine (R04231, EC 6.3.2.5). Catalysed by phosphopantothenoylcysteine decarboxylase / phosphopantothenate---cysteine ligase: coaBC (GM415_05050).
  (R)-4'-Phosphopantothenoyl-L-cysteine <=> Pantetheine 4'-phosphate. (R)-4'-Phosphopantothenoyl-L-cysteine <=> Pantetheine 4'-phosphate + CO2 (R03269, EC 4.1.1.36). Catalysed by phosphopantothenoylcysteine decarboxylase / phosphopantothenate---cysteine ligase: coaBC.
  Pantetheine 4'-phosphate <=> Dephospho-CoA. ATP + Pantetheine 4'-phosphate <=> Diphosphate + Dephospho-CoA (R03035, EC 2.7.7.3). Catalysed by pantetheine-phosphate adenylyltransferase: coaD (GM415_14600).
  Nitrogen <=> Ammonia. 16 ATP + Nitrogen + 8 Reduced ferredoxin + 8 H+ + 16 H2O <=> 16 Orthophosphate + 16 ADP + 8 Oxidized ferredoxin + 2 Ammonia + Hydrogen (R05185, EC 1.18.6.1). Catalysed by nitrogenase molybdenum-iron protein alpha chain: nifD (GM415_09405); nitrogenase iron protein NifH: nifH (GM415_09390); nitrogenase molybdenum-iron protein beta chain: nifK (GM415_09410).
  Hydroxylamine <=> Nitrite. Hydroxylamine + H2O + 4 Ferricytochrome c <=> Nitrite + 4 Ferrocytochrome c + 5 H+ (R10164, EC 1.7.2.6). Catalysed by hydroxylamine dehydrogenase: GM415_07795, GM415_15315.
  7,8-Dihydroneopterin 3'-triphosphate <=> 6-Carboxy-5,6,7,8-tetrahydropterin. 7,8-Dihydroneopterin 3'-triphosphate + H2O <=> 6-Carboxy-5,6,7,8-tetrahydropterin + Acetaldehyde + Triphosphate (R09959, EC 4.1.2.50). Catalysed by 6-pyruvoyltetrahydropterin/6-carboxytetrahydropterin synthase: queD (GM415_02655).
  Acetate <=> Acetyl-CoA. ATP + Acetate + CoA <=> AMP + Diphosphate + Acetyl-CoA (R00235, EC 6.2.1.1). Catalysed by acetyl-CoA synthetase: GM415_02705, acs (GM415_04580), acs (GM415_05950).
  CO2 <=> CO. CO + H2O + 2 Oxidized ferredoxin <=> CO2 + 2 Reduced ferredoxin + 2 H+ (R07157, EC 1.2.7.4). Catalysed by anaerobic carbon-monoxide dehydrogenase iron sulfur subunit: GM415_00355, GM415_13910.
  CO2 <=> Formate. Formate + NADP+ <=> CO2 + NADPH + H+ (R00134, EC 1.17.1.10). Catalysed by formate dehydrogenase (NADP+) beta subunit: GM415_12865.
  5,10-Methylenetetrahydrofolate <=> 5-Methyltetrahydrofolate. 5-Methyltetrahydrofolate + NAD+ <=> 5,10-Methylenetetrahydrofolate + NADH + H+ (R07168, EC 1.5.1.54). Catalysed by methylenetetrahydrofolate reductase (NADH): GM415_03940, metF (GM415_12750).
  O-Phospho-4-hydroxy-L-threonine <=> 2-Amino-3-oxo-4-phosphonooxybutyrate. O-Phospho-4-hydroxy-L-threonine + NAD+ <=> 2-Amino-3-oxo-4-phosphonooxybutyrate + NADH + H+ (R05681, EC 1.1.1.262). Catalysed by 4-hydroxythreonine-4-phosphate dehydrogenase: pdxA (GM415_11545).
  2-Amino-3-oxo-4-phosphonooxybutyrate <=> 3-Amino-2-oxopropyl phosphate. 2-Amino-3-oxo-4-phosphonooxybutyrate <=> 3-Amino-2-oxopropyl phosphate + CO2 (R07406, EC 1.1.1.262). Catalysed by 4-hydroxythreonine-4-phosphate dehydrogenase: pdxA.
  3-Amino-2-oxopropyl phosphate <=> Pyridoxine phosphate. 3-Amino-2-oxopropyl phosphate + 1-Deoxy-D-xylulose 5-phosphate <=> Pyridoxine phosphate + Orthophosphate + 2 H2O (R05838, EC 2.6.99.2). Catalysed by pyridoxine 5-phosphate synthase: GM415_14350.
  Thiamin monophosphate <=> Thiamine. Thiamin monophosphate + H2O <=> Thiamine + Orthophosphate (R02135, EC 3.1.3.1). Catalysed by alkaline phosphatase: GM415_12900.
  8-Amino-7-oxononanoate <=> 7,8-Diaminononanoate. S-Adenosyl-L-methionine + 8-Amino-7-oxononanoate <=> S-Adenosyl-4-methylthio-2-oxobutanoate + 7,8-Diaminononanoate (R03231, EC 2.6.1.62). Catalysed by adenosylmethionine---8-amino-7-oxononanoate aminotransferase: bioA (GM415_01970).
  Dethiobiotin <=> Biotin. Dethiobiotin + Sulfur donor + 2 S-Adenosyl-L-methionine + 2 e- + 2 H+ <=> Biotin + 2 L-Methionine + 2 5'-Deoxyadenosine (R01078, EC 2.8.1.6). Catalysed by biotin synthase: bioB (GM415_07265), hydE (GM415_17570).
  (S)-Allantoin <=> Allantoate. (S)-Allantoin + H2O <=> Allantoate (R02425, EC 3.5.2.5). Catalysed by allantoinase: allB (GM415_17855).
  7,8-Dihydroneopterin 3'-triphosphate <=> 6-Pyruvoyltetrahydropterin. 7,8-Dihydroneopterin 3'-triphosphate <=> 6-Pyruvoyltetrahydropterin + Triphosphate (R04286, EC 4.2.3.12). Catalysed by 6-pyruvoyltetrahydropterin/6-carboxytetrahydropterin synthase: queD.
  (5-Formylfuran-3-yl)methyl phosphate <=> [5-(Aminomethyl)furan-3-yl]methyl phosphate. (5-Formylfuran-3-yl)methyl phosphate + L-Alanine <=> [5-(Aminomethyl)furan-3-yl]methyl phosphate + Pyruvate (R11038, EC 2.6.1.108). Catalysed by (5-formylfuran-3-yl)methyl phosphate transaminase: GM415_08330.
  Ammonia <=> L-Glutamine. ATP + L-Glutamate + Ammonia <=> ADP + Orthophosphate + L-Glutamine (R00253, EC 6.3.1.2). Catalysed by glutamine synthetase: GM415_03745, GM415_04655, GM415_10585.
  (2R)-O-Phospho-3-sulfolactate <=> (2R)-3-Sulfolactate. (2R)-O-Phospho-3-sulfolactate + H2O <=> (2R)-3-Sulfolactate + Orthophosphate (R05789, EC 3.1.3.71). Catalysed by 2-phosphosulfolactate phosphatase: GM415_16590.
  L-Arginine <=> L-Ornithine + Urea. L-Arginine + H2O <=> L-Ornithine + Urea (R00551, EC 3.5.3.1). Catalysed by arginase: speB (GM415_10195).
  D-Glyceraldehyde <=> D-Glycerate. D-Glyceraldehyde + H2O + Oxidized ferredoxin <=> D-Glycerate + H+ + Reduced ferredoxin (R08571, EC 1.2.7.5). Catalysed by aldehyde:ferredoxin oxidoreductase: GM415_00350, GM415_03860, GM415_09120, GM415_12825, GM415_17165.
  O-Phospho-L-homoserine <=> L-Threonine. O-Phospho-L-homoserine + H2O <=> L-Threonine + Orthophosphate (R01466, EC 4.2.3.1). Catalysed by threonine synthase: GM415_00480, GM415_08400, thrC (GM415_10860).
  Pantothenate <=> D-4'-Phosphopantothenate. ATP + Pantothenate <=> ADP + D-4'-Phosphopantothenate (R03018, EC 2.7.1.33). Catalysed by type III pantothenate kinase: GM415_02870.
  D-Altronate <=> 2-Dehydro-3-deoxy-D-gluconate. D-Altronate <=> 2-Dehydro-3-deoxy-D-gluconate + H2O (R01540, EC 4.2.1.7). Catalysed by altronate dehydratase small subunit: GM415_17500; altronate dehydratase large subunit: GM415_17495.
  UDP-glucose <=> Amylose. UDP-glucose + Amylose <=> UDP + Amylose (R00292, EC 2.4.1.11). Catalysed by glycogen phosphorylase/synthase: glgP.
  L-Serine <=> Pyruvate. L-Serine <=> Pyruvate + Ammonia (R00220, EC 4.3.1.17). Catalysed by L-serine dehydratase: GM415_15700.
  UDP-2-acetamido-2-deoxy-alpha-D-ribo-hex-3-uluronate <=> UDP-2-acetamido-3-amino-2,3-dideoxy-alpha-D-glucuronate. UDP-2-acetamido-2-deoxy-alpha-D-ribo-hex-3-uluronate + L-Glutamate <=> UDP-2-acetamido-3-amino-2,3-dideoxy-alpha-D-glucuronate + 2-Oxoglutarate (R10141, EC 2.6.1.98). Catalysed by UDP-2-acetamido-2-deoxy-ribo-hexuluronate aminotransferase: GM415_02145.
  1D-myo-Inositol 3-phosphate <=> myo-Inositol. 1D-myo-Inositol 3-phosphate + H2O <=> myo-Inositol + Orthophosphate (R01187, EC 3.1.3.25). Catalysed by myo-inositol-1(or 4)-monophosphatase: GM415_14095.
  L-Arginine <=> Agmatine. L-Arginine <=> Agmatine + CO2 (R00566, EC 4.1.1.19). Catalysed by arginine decarboxylase: speA (GM415_00500).
  (S)-Malate <=> Pyruvate + CO2. (S)-Malate + NADP+ <=> Pyruvate + CO2 + NADPH + H+ (R00216, EC 1.1.1.40). Catalysed by malate dehydrogenase (oxaloacetate-decarboxylating)(NADP+): GM415_08000.
  1-Acyl-sn-glycerol 3-phosphate <=> Phosphatidate. Phosphatidate + CoA <=> 1-Acyl-sn-glycerol 3-phosphate + Acyl-CoA (R02241, EC 2.3.1.51). Catalysed by 1-acyl-sn-glycerol-3-phosphate acyltransferase: GM415_12100.

This pathway is Metabolic pathways - Pseudodesulfovibrio cashew.
KEGG pathway psel01100
